flavin biosynthesis I (bacteria and plants) in an organism or community that the file does not name
Subsystem of B_wexlerae (DriesClose/Validation-PaRMMoSaHN), a genome-scale metabolic model of an organism or community that the file does not name. It holds 10 reactions and 5 genes.

1. GTP 7,8-8,9-dihydrolase (diphosphate-forming) (rxn00300_c0), EC 3.5.4.25
   3 H2O + GTP → PPi + 3 H+ + Formate + 2,5-Diamino-6-(5'-phosphoribosylamino)-4-pyrimidineone  (cytosol)
   Genes: KMAKEL_15900

2. 2,5-Diamino-6-hydroxy-4-(5-phosphoribosylamino)-pyrimidine 2-aminohydrolase (rxn02475_c0), EC 3.5.4.26
   H2O + H+ + 2,5-Diamino-6-(5'-phosphoribosylamino)-4-pyrimidineone → NH3 + 5-Amino-6--5-phosphoribosylaminouracil  (cytosol)
   Genes: KMAKEL_15890

3. 5-amino-6-(5-phosphoribitylamino)uracil:NADP+ 1'-oxidoreductase (rxn02474_c0), EC 1.1.1.193
   NADP + 5-Amino-6--5-phosphoribitylaminouracil ⇌ H+ + NADPH + 5-Amino-6--5-phosphoribosylaminouracil  (cytosol)
   Genes: KMAKEL_15890

4. D-ribulose 5-phosphate formate-lyase (L-3,4-dihydroxybutan-2-one 4-phosphate-forming) (rxn05040_c0), EC 4.1.99.12
   D-Ribulose5-phosphate → H+ + Formate + 3-4-dihydroxy-2-butanone4-phosphate  (cytosol)
   Genes: KMAKEL_15900

5. 5-amino-6-(D-ribitylamino)uracil butanedionetransferase (rxn03080_c0), EC 2.5.1.78
   4--1-D-Ribitylamino-5-aminouracil + 3-4-dihydroxy-2-butanone4-phosphate ⇌ 2 H2O + Phosphate + H+ + 6-7-Dimethyl-8--1-D-ribityllumazine  (cytosol)
   Genes: KMAKEL_15905

6. 6,7-Dimethyl-8-(1-D-ribityl)lumazine:6,7-dimethyl-8-(1-D-ribityl)lumazine 2,3-butanediyltransferase (rxn00048_c0), EC 2.5.1.9
   H+ + 2 6-7-Dimethyl-8--1-D-ribityllumazine → Riboflavin + 4--1-D-Ribitylamino-5-aminouracil  (cytosol)
   Genes: KMAKEL_15895

7. ATP:riboflavin 5'-phosphotransferase (rxn00392_c0), EC 2.7.1.26
   Riboflavin + ATP → H+ + ADP + FMN  (cytosol)
   Genes: KMAKEL_01545

8. ATP:FMN adenylyltransferase (rxn00122_c0), EC 2.7.7.2
   ATP + FMN ⇌ PPi + FAD  (cytosol)
   Genes: KMAKEL_01545

9. 2,5-diamino-6-ribitylamino-4(3H)-pyrimidinone 5'-phosphate deaminase (rxn10506_c0), EC 3.5.4.26
   H2O + H+ + 2,5-diamino-6-ribitylamino-4(3H)-pyrimidinone 5'-phosphate → NH3 + 5-Amino-6--5-phosphoribitylaminouracil  (cytosol)
   Genes: KMAKEL_15890

10. pyrimidine phosphatase (rxn05039_c0), EC 3.1.3.104
   H2O + 5-Amino-6--5-phosphoribitylaminouracil → Phosphate + 4--1-D-Ribitylamino-5-aminouracil  (cytosol)